# Biosynthesis of secondary metabolites - Candidatus Phytoplasma australasiaticum subsp. australasiaticum
KEGG pathway pphs01110
Organism: Candidatus Phytoplasma australasiaticum subsp. australasiaticum (Prokaryotes > Bacteria > Mycoplasmatota > Phytoplasma)
Genes are placed on KEGG's reference pathway by orthology. The organism may not use every step.
Only part of this genome's gene assignments is listed here.
Class: Pathway map

Reactions
  L-Glutamate <=> L-Glutamyl-tRNA(Glu). tRNA(Glu) + L-Glutamate + ATP <=> L-Glutamyl-tRNA(Glu) + Diphosphate + AMP (R05578, EC 6.1.1.17, 6.1.1.24). Catalysed by glutamyl-tRNA synthetase: gltX (H7685_000340).
  Glycine <=> L-Serine. 5,10-Methylenetetrahydrofolate + Glycine + H2O <=> Tetrahydrofolate + L-Serine (R00945, EC 2.1.2.1). Catalysed by glycine hydroxymethyltransferase: H7685_002410.
  Glycine <=> Ammonia. Glycine + Tetrahydrofolate + NAD+ <=> 5,10-Methylenetetrahydrofolate + Ammonia + CO2 + NADH + H+ (R01221, EC 1.4.1.27). Catalysed by dihydrolipoyl dehydrogenase: lpdA (H7685_002110).
  L-Methionine <=> S-Adenosyl-L-methionine. Orthophosphate + Diphosphate + S-Adenosyl-L-methionine <=> ATP + L-Methionine + H2O (R00177, EC 2.5.1.6). Catalysed by S-adenosylmethionine synthetase: metK (H7685_000160).
  Pyruvate <=> Phosphoenolpyruvate. ATP + Pyruvate <=> ADP + Phosphoenolpyruvate (R00200, EC 2.7.1.40). Catalysed by pyruvate kinase: pyk (H7685_002135).
  Pyruvate <=> Acetyl-CoA. Pyruvate + CoA + NAD+ <=> Acetyl-CoA + CO2 + NADH + H+ (R00209, EC 1.2.1.104). Catalysed by pyruvate dehydrogenase E1 component subunit alpha: pdhA (H7685_002130); pyruvate dehydrogenase E1 component subunit beta: H7685_002125; dihydrolipoyl dehydrogenase: lpdA; pyruvate dehydrogenase E2 component (dihydrolipoyllysine-residue acetyltransferase): H7685_002115.
  Dimethylallyl diphosphate <=> tRNA containing 6-isopentenyladenosine. Dimethylallyl diphosphate + tRNA adenine <=> Diphosphate + tRNA containing 6-isopentenyladenosine (R01122, EC 2.5.1.75). Catalysed by tRNA dimethylallyltransferase: miaA (H7685_000075).
  2-Oxoglutarate <=> Succinyl-CoA. 2-Oxoglutarate + CoA + NAD+ <=> Succinyl-CoA + CO2 + NADH + H+ (R08549, EC 1.2.1.105). Catalysed by dihydrolipoyl dehydrogenase: lpdA.
  CDP-diacylglycerol <=> Phosphatidylserine. CDP-diacylglycerol + L-Serine <=> CMP + Phosphatidylserine (R01800, EC 2.7.8.8). Catalysed by CDP-diacylglycerol---serine O-phosphatidyltransferase: H7685_002525.
  Phosphatidylserine <=> Phosphatidylethanolamine. Phosphatidylserine <=> Phosphatidylethanolamine + CO2 (R02055, EC 4.1.1.65). Catalysed by phosphatidylserine decarboxylase: H7685_002530.
  Phosphatidate <=> 1-Acyl-sn-glycerol 3-phosphate. Phosphatidate + CoA <=> 1-Acyl-sn-glycerol 3-phosphate + Acyl-CoA (R02241, EC 2.3.1.51). Catalysed by 1-acyl-sn-glycerol-3-phosphate acyltransferase: H7685_001795.
  sn-Glycerol 3-phosphate <=> Glycerone phosphate. sn-Glycerol 3-phosphate + NAD+ <=> Glycerone phosphate + NADH + H+ (R00842, EC 1.1.1.94). Catalysed by glycerol-3-phosphate dehydrogenase (NAD(P)+): H7685_000095.
  sn-Glycerol 3-phosphate <=> Glycerone phosphate. sn-Glycerol 3-phosphate + NADP+ <=> Glycerone phosphate + NADPH + H+ (R00844, EC 1.1.1.94). Catalysed by glycerol-3-phosphate dehydrogenase (NAD(P)+): H7685_000095.
  sn-Glycerol 3-phosphate <=> 1-Acyl-sn-glycerol 3-phosphate. Acyl phosphate + sn-Glycerol 3-phosphate <=> 1-Acyl-sn-glycerol 3-phosphate + Orthophosphate (R12241, EC 2.3.1.275). Catalysed by acyl phosphate:glycerol-3-phosphate acyltransferase: plsY (H7685_002175).
  2-Oxoadipate <=> Glutaryl-CoA. 2-Oxoadipate + CoA + NAD+ <=> Glutaryl-CoA + CO2 + NADH + H+ (R01933, EC 1.2.1.-). Catalysed by dihydrolipoyl dehydrogenase: lpdA.
  AMP <=> ADP. ATP + AMP <=> 2 ADP (R00127, EC 2.7.4.3). Catalysed by adenylate kinase: H7685_000570.
  Apo-[acyl-carrier protein] <=> Acyl-carrier protein. CoA + Apo-[acyl-carrier protein] <=> Adenosine 3',5'-bisphosphate + Acyl-carrier protein (R01625, EC 2.7.8.7). Catalysed by holo-[acyl-carrier protein] synthase: H7685_001625.
  Enzyme N6-(dihydrolipoyl)lysine + NAD+ <=> Enzyme N6-(lipoyl)lysine + NADH + H+ (R07618, EC 1.8.1.4). Catalysed by dihydrolipoyl dehydrogenase: lpdA.

Other genes on the map
  H7685_002555: phosphate acyltransferase [K03621; EC 2.3.1.274]
